Fructose and mannose metabolism in Listeria monocytogenes SLCC5850
Subsystem of Path2Models BMID000000142802, a genome-scale metabolic model of Listeria monocytogenes SLCC5850. It holds 20 reactions and 48 genes.
The model assigns no subsystems; reactions are grouped by the KEGG pathway of their KEGG reaction, so a group may be only a fragment of its pathway. Arrows are two-way because the pipeline did not curate directions.

1. D-fructose-1,6-bisphosphate D-glyceraldehyde-3-phosphate-lyase (glycerone-phosphate-forming), EC 4.1.2.13
   D-fructofuranose 1,6-bisphosphate(4-) ⇌ D-glyceraldehyde 3-phosphate + glycerone phosphate  (intracellular)
   Genes: LMOSLCC5850_0361 or LMOSLCC5850_2198 or LMOSLCC5850_2199 or LMOSLCC5850_2560
   KEGG R01068, R01070

2. D-glyceraldehyde-3-phosphate aldose-ketose-isomerase, EC 5.3.1.1
   glycerone phosphate ⇌ D-glyceraldehyde 3-phosphate  (intracellular)
   Genes: LMOSLCC5850_0348 or LMOSLCC5850_2459
   KEGG R01015

3. D-Fructose 1-phosphate D-glyceraldehyde-3-phosphate-lyase, EC 4.1.2.13
   D-glyceraldehyde + glycerone phosphate ⇌ D-fructofuranose 1-phosphate(2-)  (intracellular)
   Genes: LMOSLCC5850_0361 or LMOSLCC5850_2198 or LMOSLCC5850_2199 or LMOSLCC5850_2560
   KEGG R02568

4. Protein-N(pai)-phosphohistidine:sugar N(pai)-phosphotransferase, EC 2.7.1.69
   2 H(+) + Protein histidine + D-fructofuranose 1-phosphate(2-) ⇌ beta-D-fructofuranose + Protein N(pi)-phospho-L-histidine  (intracellular)
   Genes: LMOSLCC5850_0359 or LMOSLCC5850_0360 or LMOSLCC5850_0401 or LMOSLCC5850_0403 or LMOSLCC5850_0428 or LMOSLCC5850_0430 or LMOSLCC5850_0625 or LMOSLCC5850_2200 or LMOSLCC5850_2202 or LMOSLCC5850_2339 or LMOSLCC5850_2746
   KEGG R03232

5. Protein-N(pai)-phosphohistidine:sugar N(pai)-phosphotransferase, EC 2.7.1.69
   2 H(+) + Protein histidine + D-sorbitol-6-phosphate ⇌ D-mannitol + Protein N(pi)-phospho-L-histidine  (intracellular)
   Genes: LMOSLCC5850_2808 or LMOSLCC5850_2810
   KEGG R02704

6. Protein-N(pai)-phosphohistidine:sugar N(pai)-phosphotransferase, EC 2.7.1.69
   2 H(+) + D-mannopyranose 6-phosphate(2-) + Protein histidine ⇌ D-mannopyranose + Protein N(pi)-phospho-L-histidine  (intracellular)
   Genes: LMOSLCC5850_0021 or LMOSLCC5850_0022 or LMOSLCC5850_0023 or LMOSLCC5850_0024 or LMOSLCC5850_0092 or LMOSLCC5850_0093 or LMOSLCC5850_0094 or LMOSLCC5850_0781 or LMOSLCC5850_0782 or LMOSLCC5850_0783 or LMOSLCC5850_0784 or LMOSLCC5850_2059 or LMOSLCC5850_2062 or LMOSLCC5850_2063 or LMOSLCC5850_2064
   KEGG R02630

7. Protein-N(pai)-phosphohistidine:sugar N(pai)-phosphotransferase, EC 2.7.1.69
   2 H(+) + D-glucitol 6-phosphate + Protein histidine ⇌ D-glucitol + Protein N(pi)-phospho-L-histidine  (intracellular)
   Genes: LMOSLCC5850_0535 or LMOSLCC5850_0536 or LMOSLCC5850_0537
   KEGG R05820

8. D-Glucitol:NAD+ 2-oxidoreductase, EC 1.1.1.12, 1.1.1.14, 1.1.1.15, 1.1.1.9
   H(+) + NADH(2-) + beta-D-fructofuranose ⇌ D-glucitol + NAD(+)  (intracellular)
   Genes: LMOSLCC5850_0499
   KEGG R00875

9. ATP:D-mannose 6-phosphotransferase, EC 2.7.1.1, 2.7.1.7
   H(+) + D-mannopyranose 6-phosphate(2-) + ADP ⇌ D-mannopyranose + ATP  (intracellular)
   Genes: LMOSLCC5850_0021 or LMOSLCC5850_0022 or LMOSLCC5850_0023 or LMOSLCC5850_0024 or LMOSLCC5850_0092 or LMOSLCC5850_0093 or LMOSLCC5850_0094 or LMOSLCC5850_0781 or LMOSLCC5850_0782 or LMOSLCC5850_0783 or LMOSLCC5850_0784 or LMOSLCC5850_2059 or LMOSLCC5850_2062 or LMOSLCC5850_2063 or LMOSLCC5850_2064
   KEGG R01326

10. ATP:D-fructose 6-phosphotransferase, EC 2.7.1.1, 2.7.1.4
   H(+) + ADP + beta-D-fructofuranose 6-phosphate(2-) ⇌ beta-D-fructofuranose + ATP  (intracellular)
   Genes: LMOSLCC5850_0813
   KEGG R00760, R00867

11. ATP:D-fructose 1-phosphotransferase, EC 2.7.1.3
   H(+) + ADP + D-fructofuranose 1-phosphate(2-) ⇌ beta-D-fructofuranose + ATP  (intracellular)
   Genes: LMOSLCC5850_0359 or LMOSLCC5850_0360 or LMOSLCC5850_0401 or LMOSLCC5850_0403 or LMOSLCC5850_0428 or LMOSLCC5850_0430 or LMOSLCC5850_0625 or LMOSLCC5850_2200 or LMOSLCC5850_2202 or LMOSLCC5850_2339 or LMOSLCC5850_2746
   KEGG R00866

12. ATP:D-fructose-1-phosphate 6-phosphotransferase, EC 2.7.1.56
   H(+) + D-fructofuranose 1,6-bisphosphate(4-) + ADP ⇌ ATP + D-fructofuranose 1-phosphate(2-)  (intracellular)
   Genes: LMOSLCC5850_2157 or LMOSLCC5850_2340
   KEGG R02071

13. L-Rhamnulose-1-phosphate lactaldehyde-lyase, EC 4.1.2.19
   (S)-lactaldehyde + glycerone phosphate ⇌ L-rhamnulose 1-phosphate(2-)  (intracellular)
   Genes: LMOSLCC5850_2856
   KEGG R02263

14. ATP:L-rhamnulose 1-phosphotransferase, EC 2.7.1.5
   H(+) + L-rhamnulose 1-phosphate(2-) + ADP ⇌ L-rhamnulose + ATP  (intracellular)
   Genes: LMOSLCC5850_2858
   KEGG R03014

15. L-Rhamnose ketol-isomerase, EC 5.3.1.14
   L-rhamnulose ⇌ L-rhamnopyranose  (intracellular)
   Genes: LMOSLCC5850_2857
   KEGG R02437

16. L-Fuculose-1-phosphate lactaldehyde-lyase, EC 4.1.2.17
   (S)-lactaldehyde + glycerone phosphate ⇌ L-fuculose 1-phosphate(2-)  (intracellular)
   Genes: LMOSLCC5850_2156
   KEGG R02262

17. ATP:D-fructose-6-phosphate 1-phosphotransferase, EC 2.7.1.11
   H(+) + D-fructofuranose 1,6-bisphosphate(4-) + ADP ⇌ ATP + beta-D-fructofuranose 6-phosphate(2-)  (intracellular)
   Genes: LMOSLCC5850_1635 or LMOSLCC5850_0828
   KEGG R00756, R04779

18. D-Fructose-1,6-bisphosphate 1-phosphohydrolase, EC 3.1.3.11
   H2O + D-fructofuranose 1,6-bisphosphate(4-) ⇌ beta-D-fructofuranose 6-phosphate(2-) + phosphate  (intracellular)
   Genes: LMOSLCC5850_0828 or LMOSLCC5850_1635
   KEGG R00762, R04780

19. D-mannose-6-phosphate aldose-ketose-isomerase, EC 5.3.1.8
   beta-D-fructofuranose 6-phosphate(2-) ⇌ D-mannopyranose 6-phosphate(2-)  (intracellular)
   Genes: LMOSLCC5850_2175
   KEGG R00772, R01819

20. diphosphate:D-fructose-6-phosphate 1-phosphotransferase, EC 2.7.1.90
   H(+) + D-fructofuranose 1,6-bisphosphate(4-) + phosphate ⇌ diphosphate(3-) + beta-D-fructofuranose 6-phosphate(2-)  (intracellular)
   Genes: LMOSLCC5850_0828 or LMOSLCC5850_1635
   KEGG R00764, R02073